# Glycine, serine and threonine metabolism - Chlamydia trachomatis D/SotonD6
KEGG pathway ctrt00260
Organism: Chlamydia trachomatis D/SotonD6 (Prokaryotes > Bacteria > Chlamydiota > Chlamydia)
Projected from a reference pathway through KEGG orthologs, so not all of it need apply to this organism.
Class: Metabolism > Amino acid metabolism

Serine is derived from 3-phospho-D-glycerate, an intermediate of glycolysis, and glycine is derived from serine. Threonine is an essential amino acid, which animals cannot synthesize. In bacteria and plants, threonine is derived from aspartate.

Reactions
* L-Aspartate => 4-Phospho-L-aspartate. ATP + L-Aspartate <=> ADP + 4-Phospho-L-aspartate (R00480, EC 2.7.2.4). Catalysed by aspartate kinase: SOTOND6_00380.
* 4-Phospho-L-aspartate => L-Aspartate 4-semialdehyde. L-Aspartate 4-semialdehyde + Orthophosphate + NADP+ <=> 4-Phospho-L-aspartate + NADPH + H+ (R02291, EC 1.2.1.11). Catalysed by aspartate-semialdehyde dehydrogenase: SOTOND6_00381.
* Glycine <=> L-Serine. 5,10-Methylenetetrahydrofolate + Glycine + H2O <=> Tetrahydrofolate + L-Serine (R00945, EC 2.1.2.1). Catalysed by glycine hydroxymethyltransferase: SOTOND6_00455.
* Dihydrolipoylprotein => Lipoylprotein. Dihydrolipoylprotein + NAD+ <=> Lipoylprotein + NADH + H+ (R03815, EC 1.8.1.4). Catalysed by dihydrolipoyl dehydrogenase: SOTOND6_00590.
* L-Serine => Phosphatidylserine. CDP-diacylglycerol + L-Serine <=> CMP + Phosphatidylserine (R01800, EC 2.7.8.8). Catalysed by CDP-diacylglycerol---serine O-phosphatidyltransferase: SOTOND6_00882.
* L-Serine => L-Tryptophan. L-Serine + Indoleglycerol phosphate <=> L-Tryptophan + D-Glyceraldehyde 3-phosphate + H2O (R02722, EC 4.2.1.20). Catalysed by tryptophan synthase alpha chain: SOTOND6_00173; tryptophan synthase beta chain: SOTOND6_00172.
* 2-Phospho-D-glycerate <=> 3-Phospho-D-glycerate (R01518, EC 5.4.2.11). Catalysed by 2,3-bisphosphoglycerate-dependent phosphoglycerate mutase: SOTOND6_00767.

Other genes on the map
* SOTOND6_00291: glycine cleavage system protein H [K02437]

Compounds on the reference map, across all species
CO2; Ammonia; Pyruvate; Glycine; Glyoxylate; L-Aspartate; L-Serine; L-Tryptophan; L-Cysteine; Tetrahydrofolate; 2-Oxobutanoate; Choline; 5,10-Methylenetetrahydrofolate; Hydroxypyruvate; L-Threonine; 3-Phospho-D-glycerate; Sarcosine; D-Glycerate; L-Homoserine; Creatine; 5-Aminolevulinate; L-Aspartate 4-semialdehyde; Methylglyoxal; Betaine aldehyde; Guanidinoacetate; 2-Phospho-D-glycerate; Betaine; D-Serine; 1,3-Diaminopropane; O-Phospho-L-serine; N,N-Dimethylglycine; O-Phospho-L-homoserine; [Protein]-S8-aminomethyldihydrolipoyllysine; Aminoacetone; Lipoylprotein; L-Cystathionine; Phosphatidylserine; Dihydrolipoylprotein; 4-Phospho-L-aspartate; (R)-1-Aminopropan-2-ol; 3-Phosphonooxypyruvate; L-2,4-Diaminobutanoate; L-2-Amino-3-oxobutanoic acid; L-Allothreonine; Ectoine; N(gamma)-Acetyldiaminobutyrate; 5-Hydroxyectoine; N(alpha)-Acetyl-L-2,4-diaminobutyrate

Related pathways
* Glycolysis / Gluconeogenesis; Citrate cycle (TCA cycle); Purine metabolism; Alanine, aspartate and glutamate metabolism; Cysteine and methionine metabolism; Valine, leucine and isoleucine biosynthesis; Lysine biosynthesis; Arginine and proline metabolism; D-Amino acid metabolism; Glycerophospholipid metabolism; Pyruvate metabolism; Glyoxylate and dicarboxylate metabolism; Propanoate metabolism; Methane metabolism; Porphyrin metabolism; Sulfur metabolism
